Phenylalanine, tyrosine and tryptophan biosynthesis in an organism or community that the file does not name
Subsystem of P1_C10 (Mvgnu/glyclact), a genome-scale metabolic model of an organism or community that the file does not name. It holds 3 reactions.
The model file names no subsystems; reactions are grouped by the subsystem or pathway that their identifiers have in BiGG, VMH, KEGG or MetaCyc, so a group may be only a fragment of its pathway.

1. HPH4CL
   4-Hydroxyphenylacetate + H+ → CO2 + 4-methylphenol  (cytosol)

2. Quinate dehydrogenase  NADP
   NADP+ + Quinate ⇌ 3-Dehydroquinate + H+ + NADPH  (cytosol)

3. SKDH_1
   3-Dehydroshikimate + H+ + NADH → NAD+ + Shikimate  (cytosol)